One subsystem of AGORA2 Bacteroides thetaiotaomicron CL09T03C10, a genome-scale metabolic model of Bacteroides thetaiotaomicron CL09T03C10, version 2.01: 15 reactions and 5 genes.

1. 8-amino-7-oxononanoate synthase, EC 2.3.1.47
   L-alanine + H+ + Pimeloyl-CoA <=> 8-Amino-7-oxononanoate + CO2 + CoA  (cytosol)

2. adenosylmethionine-8-amino-7-oxononanoate transaminase, EC 2.6.1.62
   8-Amino-7-oxononanoate + S-Adenosyl-L-methionine <=> S-Adenosyl-4-methylthio-2-oxobutanoate + 7,8-Diaminononanoate  (cytosol)
   Genes: 997888.3.1074.peg

3. dethiobiotin synthase, EC 6.3.3.3
   ATP + CO2 + 7,8-Diaminononanoate => ADP + Dethiobiotin + 3 H+ + phosphate  (cytosol)
   Genes: 997888.3.1078.peg

4. Biotin synthase, EC 2.8.1.6
   S-Adenosyl-L-methionine + Dethiobiotin + Sulfur => Biotin + 5-Deoxyadenosine + H+ + L-methionine  (cytosol)
   Genes: 997888.3.1074.peg

5. biotin-carboxyl-carrier-protein:carbon-dioxide ligase (ADP-forming)
   Holocarboxylase (biotin covalent bound to Lys residue of apoC) + ATP + Bicarbonate => ADP + Carboxybiotin-carboxyl-carrier protein + H+ + phosphate  (cytosol)
   Genes: HMPREF1057_RS02510 and unknown genes and HMPREF1057_RS02515

6. Malonyl-CoA methyltransferase BioC, EC 2.1.1.197
   S-Adenosyl-L-methionine + Malonyl-CoA => S-Adenosyl-L-homocysteine + Malonyl-CoA methyl ester  (cytosol)

7. Malonyl-CoA condensation catalyzed by FabH
   H+ + Malonyl-[acyl-carrier protein] + Malonyl-CoA methyl ester => 3-ketoglutaryl-ACP methyl ester + CO2 + CoA  (cytosol)

8. 3-ketoacyl-ACP-reductase (FabG)
   3-ketoglutaryl-ACP methyl ester + H+ + NADPH => 3-hydroxyglutaryl-ACP methyl ester + NADP+  (cytosol)

9. 3-hydroxyacyl-ACP-dehydratase (FabZ)
   3-hydroxyglutaryl-ACP methyl ester => Enoylglutaryl-ACP methyl ester + H2O  (cytosol)

10. Enoyl-ACP-reductase (FabI)
   Enoylglutaryl-ACP methyl ester + H+ + NADPH => Glutaryl-ACP methyl ester + NADP+  (cytosol)

11. Glutaryl-ACP condensation catalyzed by FabB or FabF
   Glutaryl-ACP methyl ester + H+ + Malonyl-[acyl-carrier protein] => 3-ketopimeloyl-ACP methyl ester + acyl carrier protein + CO2  (cytosol)

12. 3-ketoacyl-ACP-reductase (FabG)
   3-ketopimeloyl-ACP methyl ester + H+ + NADPH => 3-hydroxypimeloyl-ACP methyl ester + NADP+  (cytosol)

13. 3-hydroxyacyl-ACP-dehydratase (FabZ)
   3-hydroxypimeloyl-ACP methyl ester => Enoylpimeloyl-ACP methyl ester + H2O  (cytosol)

14. Enoyl-ACP-reductase (FabI)
   Enoylpimeloyl-ACP methyl ester + H+ + NADPH => NADP+ + Pimeloyl-ACP methyl ester  (cytosol)

15. Cleavage of ester from pimeloyl-ACP methyl ester (BioH), EC 3.1.1.85
   H2O + Pimeloyl-ACP methyl ester => H+ + methanol + Pimeloyl-ACP  (cytosol)
   Genes: 997888.3.1076_7.peg

Genes: 997888.3.1074.peg, HMPREF1057_RS02510, HMPREF1057_RS02515, 997888.3.1078.peg, 997888.3.1076_7.peg

Subsystem: Biotin metabolism